One subsystem of SRR9222112.asm1 (Gibbons-Lab/2021_microbiome_course_data), a genome-scale metabolic model of an organism or community that the file does not name: 15 reactions and 15 genes.
The model file names no subsystems; reactions are grouped by the subsystem or pathway that their identifiers have in BiGG, VMH, KEGG or MetaCyc, so a group may be only a fragment of its pathway.

- 3-Sulfino-L-alanine + 2-Oxoglutarate + H+ <-> 3-Sulfinopyruvate + L-Glutamate in the cytosol. 3-sulfino-alanine transaminase (irreversible) (EC 2.6.1.1), encoded by k79_46_20.
- Cys Gly + H2O -> L-Cysteine + Glycine in the cytosol. Alanyl aminopeptidase (cys-gly) (EC 3.4.11.1, 3.4.11.2, 3.4.11.23, 3.4.13.-, 3.4.13.18), encoded by k79_17_34 or k79_24_12 or k79_43_41 or k79_61_80 or (k79_125_40 and k79_127_57 and k79_43_41).
- L-Cysteine + H2O -> Hydrogen sulfide + Ammonium + Pyruvate in the cytosol. Cysteine Desulfhydrase (EC 4.4.1.1, 4.4.1.28, 4.4.1.8), encoded by k79_134_121.
- O-Acetyl-L-serine + Hydrogen sulfide -> Acetate + L-Cysteine + H+ in the cytosol. Cysteine synthase (EC 2.5.1.47, 2.5.1.65), encoded by k79_124_8.
- L-Cysteine <-> L-Alanine + Sulfur in the cytosol. Cysteine desulfurase, encoded by k79_61_80.
- 2-Oxoglutarate + L-Cysteine -> L-Glutamate + Mercaptopyruvate in the cytosol. Cysteine transaminase (EC 2.6.1.1, 2.6.1.3), encoded by k79_134_121 or k79_46_20.
- O-Acetyl-L-serine + Hydrogen sulfide -> Acetate + L-Cysteine + H+ in the cytosol. Cysteine synthase (EC 2.5.1.47, 2.5.1.65), encoded by k79_124_8.
- 3-Sulfino-L-alanine + 2-Oxoglutarate + H+ -> 3-Sulfinopyruvate + L-Glutamate in the cytosol. ASPA2, encoded by k79_134_121.
- 3'-Phosphoadenylyl sulfate + Reduced thioredoxin -> 2 H+ + Adenosine 3',5'-bisphosphate + Sulfite + Oxidized thioredoxin in the cytosol. Phosphoadenylyl-sulfate reductase (thioredoxin) (EC 1.8.4.8), encoded by k79_122_62 or k79_153_9.
- H2O + Adenosine 3',5'-bisphosphate -> AMP + Phosphate in the cytosol. 3',5'-bisphosphate nucleotidase (EC 3.1.3.7, 3.1.3.97), encoded by k79_30_127.
- 5 H+ + 3 NADPH + Sulfite -> 3 H2O + Hydrogen sulfide + 3 NADP+ in the cytosol. Sulfite reductase (NADPH2) (EC 1.8.1.2), encoded by k79_152_58 and k79_75_87.
- Acetyl-CoA + L-Serine <-> O-Acetyl-L-serine + CoA in the cytosol. Serine O-acetyltransferase (EC 2.3.1.30), encoded by k79_8_23.
- O-Acetyl-L-serine + Reduced thioredoxin + Thiosulfate -> Acetate + L-Cysteine + H+ + Sulfite + Oxidized thioredoxin in the cytosol. Cysteine synthase  Thiosulfate (EC 2.5.1.47, 2.5.1.49, 4.2.99.8), encoded by k79_124_8.
- O-Acetyl-L-serine + Thiosulfate -> Acetate + S-Sulfo-L-cysteine in the cytosol. O-acetyl-L-serine sulfhydrylase (EC 2.5.1.47), encoded by k79_124_8.
- 2 Reduced glutathione + S-Sulfo-L-cysteine -> L-Cysteine + Oxidized glutathione + H+ + Sulfite in the cytosol. S-sulfo-L-cysteine sulfite lyase, no gene assigned.

Genes: k79_46_20, k79_124_8, k79_17_34, k79_24_12, k79_43_41, k79_61_80, k79_125_40, k79_127_57, k79_134_121, k79_30_127, k79_122_62, k79_153_9, k79_8_23, k79_152_58, k79_75_87

Subsystem: Cysteine Metabolism